# Cardiolipin Biosynthesis CL(a-15:0/18:0/20:0/a-25:0) (SMP0697216)

Organism: Rattus norvegicus
Category: Metabolite Pathway / Metabolic
Propagated by homology from SMP0239779

## Description
Cardiolipin (CL) is an important component of the inner mitochondrial membrane where it constitutes about 20% of the total lipid composition. It is essential for the optimal function of numerous enzymes that are involved in mitochondrial energy metabolism (Wikipedia). Cardiolipin biosynthesis occurs mainly in the mitochondria, but there also exists an alternative synthesis route for CDP-diacylglycerol that takes place in the endoplasmic reticulum. This second route may supplement this pathway. All membrane-localized enzymes are coloured dark green in the image. First, dihydroxyacetone phosphate (or glycerone phosphate) from glycolysis is used by the cytosolic enzyme glycerol-3-phosphate dehydrogenase [NAD(+)] to synthesize sn-glycerol 3-phosphate. Second, the mitochondrial outer membrane enzyme glycerol-3-phosphate acyltransferase esterifies an acyl-group to the sn-1 position of sn-glycerol 3-phosphate to form 1-acyl-sn-glycerol 3-phosphate (lysophosphatidic acid or LPA). Third, the enzyme 1-acyl-sn-glycerol-3-phosphate acyltransferase converts LPA into phosphatidic acid (PA or 1,2-diacyl-sn-glycerol 3-phosphate) by esterifying an acyl-group to the sn-2 position of the glycerol backbone. PA is then transferred to the inner mitochondrial membrane to continue cardiolipin synthesis. Fourth, magnesium-dependent phosphatidate cytidylyltransferase catalyzes the conversion of PA into CDP-diacylglycerol. Fifth, CDP-diacylglycerol--glycerol-3-phosphate 3-phosphatidyltransferase synthesizes phosphatidylglycerophosphate (PGP). Sixth, phosphatidylglycerophosphatase and protein-tyrosine phosphatase dephosphorylates PGP to form phosphatidylglycerol (PG). Last, cardiolipin synthase catalyzes the synthesis of cardiolipin by transferring a phosphatidyl group from a second CDP-diacylglycerol to PG. It requires a divalent metal cation cofactor.

## References
PMID 15057822, PMID 22673903, PMID 15489334, PMID 15632090